A KEGG organism pathway
Organism: Brucella canis ATCC 23365 (Prokaryotes > Bacteria > Alphaproteobacteria > Brucella) (part 5 of 7)
Projected from a reference pathway through KEGG orthologs, so not all of it need apply to this organism.

[Further reactions]
- (5S,6S)-6-Amino-5-hydroxycyclohexa-1,3-diene-1-carboxylate <=> (1R,6S)-6-Amino-5-oxocyclohex-2-ene-1-carboxylate (R09707, EC 5.3.3.17). Catalysed by trans-2,3-dihydro-3-hydroxyanthranilate isomerase: BCAN_A1403.
- 5-Oxopentanoate <=> Glutarate. 5-Oxopentanoate + NAD+ + H2O <=> Glutarate + NADH + H+ (R02401, EC 1.2.1.20). Catalysed by succinate-semialdehyde dehydrogenase / glutarate-semialdehyde dehydrogenase: BCAN_A1683, BCAN_B0402, BCAN_B1099.
- (S)-2-Hydroxyglutarate <=> 2-Oxoglutarate. (S)-2-Hydroxyglutarate + Quinone <=> 2-Oxoglutarate + Hydroquinone (R12217, EC 1.1.5.13). Catalysed by (S)-2-hydroxyglutarate dehydrogenase: BCAN_B1025.
- Glutarate <=> Glutaryl-CoA. Glutarate + Succinyl-CoA <=> Glutaryl-CoA + Succinate (R13035, EC 2.8.3.-). Catalysed by glutaryl-CoA transferase: BCAN_A1102, BCAN_B0225.
- Glutaryl-CoA <=> Crotonoyl-CoA. Glutaryl-CoA + Electron-transferring flavoprotein <=> Crotonoyl-CoA + Reduced electron-transferring flavoprotein + CO2 (R02488, EC 1.3.8.6). Catalysed by glutaryl-CoA dehydrogenase: acdA (BCAN_A1103).
- D-Lysine <=> 6-Amino-2-oxohexanoate (R13034). Catalysed by D-lysine oxidase: BCAN_B0630.
- Delta1-Piperideine-2-carboxylate <=> L-Pipecolate. L-Pipecolate + NADP+ <=> Delta1-Piperideine-2-carboxylate + NADPH + H+ (R02203, EC 1.5.1.21). Catalysed by delta1-piperideine-2-carboxylate reductase: mdh (BCAN_B0242).
- L-Pipecolate <=> (S)-2,3,4,5-Tetrahydropyridine-2-carboxylate. (S)-2,3,4,5-Tetrahydropyridine-2-carboxylate <=> L-Pipecolate (R08414). Catalysed by L-pipecolate oxidase: BCAN_B0924.
- L-2-Aminoadipate 6-semialdehyde <=> L-2-Aminoadipate (R13037). Catalysed by L-aminoadipate-semialdehyde dehydrogenase: BCAN_B0927.
- Hydroxypyruvate <=> D-Glycerate. D-Glycerate + NAD+ <=> Hydroxypyruvate + NADH + H+ (R01388, EC 1.1.1.26, 1.1.1.81). Catalysed by glyoxylate reductase: gyaR (BCAN_A2219); glyoxylate/hydroxypyruvate reductase: BCAN_A0005.
- D-Glycerate <=> 2-Phospho-D-glycerate. D-Glycerate + ATP <=> 2-Phospho-D-glycerate + ADP (R08572, EC 2.7.1.165). Catalysed by glycerate 2-kinase: ttuD (BCAN_A0363).
- 2-Phosphoglycolate <=> Glycolate. 2-Phosphoglycolate + H2O <=> Glycolate + Orthophosphate (R01334, EC 3.1.3.18). Catalysed by phosphoglycolate phosphatase: BCAN_A0292, BCAN_A1018, gph (BCAN_A1024).
- Glycolate + Oxygen <=> Glyoxylate + Hydrogen peroxide (R00475, EC 1.1.3.15). Catalysed by glycolate dehydrogenase FAD-linked subunit: BCAN_B0180; glycolate dehydrogenase FAD-binding subunit: BCAN_B0181; glycolate dehydrogenase iron-sulfur subunit: BCAN_B0182.
- Hydroxypyruvate <=> D-Glycerate. D-Glycerate + NADP+ <=> Hydroxypyruvate + NADPH + H+ (R01392, EC 1.1.1.79, 1.1.1.81). Catalysed by glyoxylate/hydroxypyruvate reductase: BCAN_A0005.
- D-Ribulose 1-phosphate <=> Glycerone phosphate. D-Ribulose 1-phosphate <=> Glycerone phosphate + Glycolaldehyde (R12696, EC 4.1.2.17). Catalysed by L-fuculose-phosphate aldolase: BCAN_B1132.
- 1-Deoxy-D-xylulose 5-phosphate + Iminoglycine + Thiocarboxy-[sulfur-carrier protein] <=> 2-[(2R,5Z)-2-Carboxy-4-methylthiazol-5(2H)-ylidene]ethyl phosphate. 1-Deoxy-D-xylulose 5-phosphate + Iminoglycine + Thiocarboxy-[sulfur-carrier protein] <=> 2-[(2R,5Z)-2-Carboxy-4-methylthiazol-5(2H)-ylidene]ethyl phosphate + Sulfur-carrier protein + 2 H2O (R10247, EC 2.8.1.10). Catalysed by thiazole synthase: thiG (BCAN_A0217).
- 4-Amino-5-hydroxymethyl-2-methylpyrimidine diphosphate + 2-(2-Carboxy-4-methylthiazol-5-yl)ethyl phosphate <=> Thiamin monophosphate. 4-Amino-5-hydroxymethyl-2-methylpyrimidine diphosphate + 2-(2-Carboxy-4-methylthiazol-5-yl)ethyl phosphate <=> Thiamin monophosphate + Diphosphate + CO2 (R10712, EC 2.5.1.3). Catalysed by thiamine-phosphate pyrophosphorylase: thiE.
- Demethylmenaquinol <=> Menaquinol. Demethylmenaquinol + S-Adenosyl-L-methionine <=> Menaquinol + S-Adenosyl-L-homocysteine (R09736, EC 2.1.1.163). Catalysed by demethylmenaquinone methyltransferase / 2-methoxy-6-polyprenyl-1,4-benzoquinol methylase: BCAN_B1088.
- 2-Polyprenyl-6-methoxyphenol <=> 2-Methoxy-6-all-trans-polyprenyl-1,4-benzoquinol. 2-Polyprenyl-6-methoxyphenol + Oxygen <=> 2-Methoxy-6-all-trans-polyprenyl-1,4-benzoquinol + H2O (R12658, EC 1.14.13.-). Catalysed by 2-octaprenyl-6-methoxyphenol hydroxylase: BCAN_A1942, BCAN_B0573.
- D-Xylulose <=> D-Xylulose 5-phosphate. ATP + D-Xylulose <=> ADP + D-Xylulose 5-phosphate (R01639, EC 2.7.1.17). Catalysed by xylulokinase: xylB (BCAN_A0561).
- trans-Cinnamate <=> cis-3-(3-Carboxyethenyl)-3,5-cyclohexadiene-1,2-diol. trans-Cinnamate + Oxygen + NADH + H+ <=> cis-3-(3-Carboxyethenyl)-3,5-cyclohexadiene-1,2-diol + NAD+ (R06783, EC 1.14.12.19). Catalysed by 3-phenylpropionate/trans-cinnamate dioxygenase ferredoxin reductase component: thcD (BCAN_B0736).
- 5-Carboxy-2-pentenoyl-CoA <=> (3S)-3-Hydroxyadipyl-CoA. 5-Carboxy-2-pentenoyl-CoA + H2O <=> (3S)-3-Hydroxyadipyl-CoA (R06942, EC 4.2.1.17). Catalysed by enoyl-CoA hydratase: BCAN_A2226, BCAN_B0223, BCAN_B1110; 3-hydroxyacyl-CoA dehydrogenase / enoyl-CoA hydratase / 3-hydroxybutyryl-CoA epimerase: fadJ.
- (3S)-3-Hydroxyadipyl-CoA <=> 3-Oxoadipyl-CoA. (3S)-3-Hydroxyadipyl-CoA + NAD+ <=> 3-Oxoadipyl-CoA + NADH + H+ (R06941, EC 1.1.1.157, 1.1.1.35). Catalysed by 3-hydroxybutyryl-CoA dehydrogenase: mmgB (BCAN_A2014), mmgB (BCAN_B0224), mmgB (BCAN_B1109); 3-hydroxyacyl-CoA dehydrogenase / enoyl-CoA hydratase / 3-hydroxybutyryl-CoA epimerase: fadJ.
- Coproporphyrin III <=> Fe-coproporphyrin III. Fe-coproporphyrin III + 2 H+ <=> Coproporphyrin III + Fe2+ (R11329, EC 4.99.1.9). Catalysed by protoporphyrin/coproporphyrin ferrochelatase: hemH.
- Nicotinate D-ribonucleotide <=> Deamino-NAD+. ATP + Nicotinate D-ribonucleotide <=> Diphosphate + Deamino-NAD+ (R03005, EC 2.7.7.18). Catalysed by nicotinate-nucleotide adenylyltransferase: nadD (BCAN_A1880).
- Deamino-NAD+ <=> NAD+. ATP + Deamino-NAD+ + Ammonia <=> AMP + Diphosphate + NAD+ (R00189, EC 6.3.1.5). Catalysed by NAD+ synthase: nadE (BCAN_A1030).
- Glycine <=> Iminoglycine. Glycine + Oxygen <=> Iminoglycine + Hydrogen peroxide (R07463, EC 1.4.3.19). Catalysed by glycine oxidase: thiO (BCAN_A0219).
- Oxaloacetate <=> L-Aspartate. L-Aspartate + 2-Oxoglutarate <=> Oxaloacetate + L-Glutamate (R00355, EC 2.6.1.1). Catalysed by aspartate aminotransferase: aspC.
- Glycine <=> 5-Aminolevulinate. Succinyl-CoA + Glycine <=> 5-Aminolevulinate + CoA + CO2 (R00830, EC 2.3.1.37). Catalysed by 5-aminolevulinate synthase: hemA (BCAN_A0328).
- Sirohydrochlorin <=> Siroheme. Siroheme + 2 H+ <=> Fe2+ + Sirohydrochlorin (R02864, EC 4.99.1.4). Catalysed by uroporphyrin-III C-methyltransferase / precorrin-2 dehydrogenase / sirohydrochlorin ferrochelatase: cobA.
- Anthraniloyl-CoA <=> 2-Methylquinolin-4-ol. Anthraniloyl-CoA + 2 Malonyl-CoA <=> 2-Methylquinolin-4-ol + 3 CO2 + 3 CoA (R12049, EC 2.3.1.-). Catalysed by acyl carrier protein: acpP (BCAN_A0464).
- Indoleglycerol phosphate <=> Indole. Indoleglycerol phosphate <=> Indole + D-Glyceraldehyde 3-phosphate (R02340, EC 4.2.1.20). Catalysed by tryptophan synthase alpha chain: trpA; tryptophan synthase beta chain: trpB.
- Acetate <=> Acetyl phosphate. ATP + Acetate <=> ADP + Acetyl phosphate (R00315, EC 2.7.2.1). Catalysed by acetate kinase: ackA (BCAN_B0389).
- Acetate <=> Acetyl-CoA. ATP + Acetate + CoA <=> AMP + Diphosphate + Acetyl-CoA (R00235, EC 6.2.1.1). Catalysed by acetyl-CoA synthetase: acsA (BCAN_A1849), BCAN_B0452.
- 5,10-Methylenetetrahydrofolate <=> 5-Methyltetrahydrofolate. 5-Methyltetrahydrofolate + NAD+ <=> 5,10-Methylenetetrahydrofolate + NADH + H+ (R07168, EC 1.5.1.54). Catalysed by methylenetetrahydrofolate reductase (NADH): metF (BCAN_A1485).
- Thiamin monophosphate <=> Thiamine. Thiamin monophosphate + H2O <=> Thiamine + Orthophosphate (R02135, EC 3.1.3.1). Catalysed by alkaline phosphatase: phoA.
- Thiamine <=> Thiamin diphosphate. ATP + Thiamine <=> AMP + Thiamin diphosphate (R00619, EC 2.7.6.2). Catalysed by thiamine pyrophosphokinase: BCAN_A1794.
- 2-trans,6-trans-Farnesal <=> Farnesoic acid. 2-trans,6-trans-Farnesal + NAD+ + H2O <=> Farnesoic acid + NADH + H+ (R08146, EC 1.2.1.3). Catalysed by aldehyde dehydrogenase (NAD+): BCAN_B0673, aldA.
- 5-Hydroxyisourate <=> 5-Hydroxy-2-oxo-4-ureido-2,5-dihydro-1H-imidazole-5-carboxylate. 5-Hydroxyisourate + H2O <=> 5-Hydroxy-2-oxo-4-ureido-2,5-dihydro-1H-imidazole-5-carboxylate (R06601, EC 3.5.2.17). Catalysed by 5-hydroxyisourate hydrolase: pucM (BCAN_A0516).
- (S)-Allantoin <=> Allantoate. (S)-Allantoin + H2O <=> Allantoate (R02425, EC 3.5.2.5). Catalysed by allantoinase: BCAN_A0355.
- L-Threonine <=> 2-Oxobutanoate. L-Threonine <=> 2-Oxobutanoate + Ammonia (R00996, EC 4.3.1.19). Catalysed by threonine dehydratase: ilvA.
- S-Adenosyl-L-homocysteine <=> S-Ribosyl-L-homocysteine. S-Adenosyl-L-homocysteine + H2O <=> S-Ribosyl-L-homocysteine + Adenine (R00194, EC 3.2.2.9). Catalysed by adenosylhomocysteine nucleosidase: BCAN_B0363.
- 7,8-Dihydroneopterin 3'-triphosphate <=> 6-Pyruvoyltetrahydropterin. 7,8-Dihydroneopterin 3'-triphosphate <=> 6-Pyruvoyltetrahydropterin + Triphosphate (R04286, EC 4.2.3.12). Catalysed by 6-pyruvoyltetrahydropterin/6-carboxytetrahydropterin synthase: BCAN_A2018.
- N-Acetyl-D-mannosamine <=> N-Acetyl-D-mannosamine 6-phosphate. ATP + N-Acetyl-D-mannosamine <=> ADP + N-Acetyl-D-mannosamine 6-phosphate (R02705, EC 2.7.1.60). Catalysed by N-acetylmannosamine-6-phosphate 2-epimerase / N-acetylmannosamine kinase: nanE (BCAN_B0414).
- Ammonia <=> L-Glutamine. ATP + L-Glutamate + Ammonia <=> ADP + Orthophosphate + L-Glutamine (R00253, EC 6.3.1.2). Catalysed by glutamine synthetase: glnA (BCAN_A1020), BCAN_B0740, BCAN_B0777.
- (2R)-3-Sulfolactate <=> 3-Sulfopyruvate. (2R)-3-Sulfolactate + NAD+ <=> 3-Sulfopyruvate + NADH + H+ (R07136, EC 1.1.1.37). Catalysed by malate dehydrogenase: mdh.
- L-Tyrosine <=> 3-(4-Hydroxyphenyl)pyruvate. L-Tyrosine + 2-Oxoglutarate <=> 3-(4-Hydroxyphenyl)pyruvate + L-Glutamate (R00734, EC 2.6.1.1, 2.6.1.9). Catalysed by aspartate aminotransferase: aspC; histidinol-phosphate aminotransferase: hisC.
- Propanoyl-CoA <=> Propenoyl-CoA. Electron-transferring flavoprotein + Propanoyl-CoA <=> Reduced electron-transferring flavoprotein + Propenoyl-CoA (R04432, EC 1.3.8.1). Catalysed by butyryl-CoA dehydrogenase: acdA.
- 3-Oxopropanoate <=> Acetyl-CoA. 3-Oxopropanoate + CoA + NAD+ <=> Acetyl-CoA + CO2 + NADH + H+ (R00705, EC 1.2.1.18, 1.2.1.27). Catalysed by malonate-semialdehyde dehydrogenase (acetylating) / methylmalonate-semialdehyde dehydrogenase: mmsA (BCAN_A1869).
- 3-Oxopropanoate <=> Acetyl-CoA. 3-Oxopropanoate + CoA + NADP+ <=> Acetyl-CoA + CO2 + NADPH + H+ (R00706, EC 1.2.1.18). Catalysed by malonate-semialdehyde dehydrogenase (acetylating) / methylmalonate-semialdehyde dehydrogenase: mmsA.
- 2-Hydroxy-5-carboxymethylmuconate semialdehyde <=> 5-Carboxymethyl-2-hydroxymuconate. 2-Hydroxy-5-carboxymethylmuconate semialdehyde + NAD+ + H2O <=> 5-Carboxymethyl-2-hydroxymuconate + NADH + H+ (R04418, EC 1.2.1.60). Catalysed by 5-carboxymethyl-2-hydroxymuconic-semialdehyde dehydrogenase: hpaE (BCAN_B1192).
- 5-Carboxymethyl-2-hydroxymuconate <=> 5-Carboxy-2-oxohept-3-enedioate (R04379, EC 5.3.3.10). Catalysed by 5-carboxymethyl-2-hydroxymuconate isomerase: hpcD (BCAN_B1193).
- D-Galacturonate <=> D-Tagaturonate (R01983, EC 5.3.1.12). Catalysed by glucuronate isomerase: uxaC.
- Acetoacetate <=> (R)-3-Hydroxybutanoate. (R)-3-Hydroxybutanoate + NAD+ <=> Acetoacetate + NADH + H+ (R01361, EC 1.1.1.30). Catalysed by 3-hydroxybutyrate dehydrogenase: BCAN_A1817.
- 1-Dephospho-KDO2-lipid A <=> 1-PEtN-KDO2-lipid A. Phosphatidylethanolamine + 1-Dephospho-KDO2-lipid A <=> Diacylglycerol + 1-PEtN-KDO2-lipid A (R12202, EC 2.7.8.43). Catalysed by lipid A ethanolaminephosphotransferase: BCAN_A1992.
- 3-Aminopropanal <=> beta-Alanine. 3-Aminopropanal + NAD+ + H2O <=> beta-Alanine + NADH + H+ (R00904, EC 1.2.1.3). Catalysed by aldehyde dehydrogenase (NAD+): BCAN_B0673, aldA.
- 8-Amino-7-(carboxyamino)nonanoate <=> Dethiobiotin. 8-Amino-7-(carboxyamino)nonanoate + ATP <=> Dethiobiotin + ADP + Orthophosphate (R12934, EC 6.3.3.3). Catalysed by dethiobiotin synthetase: bioD.
- D-Glucose 1-phosphate <=> CDP-glucose. CTP + D-Glucose 1-phosphate <=> Diphosphate + CDP-glucose (R00956, EC 2.7.7.33). Catalysed by glucose-1-phosphate cytidylyltransferase: BCAN_B0442.
- UDP-2-acetamido-2-deoxy-alpha-D-ribo-hex-3-uluronate <=> UDP-2-acetamido-3-amino-2,3-dideoxy-alpha-D-glucuronate. UDP-2-acetamido-2-deoxy-alpha-D-ribo-hex-3-uluronate + L-Glutamate <=> UDP-2-acetamido-3-amino-2,3-dideoxy-alpha-D-glucuronate + 2-Oxoglutarate (R10141, EC 2.6.1.98). Catalysed by UDP-2-acetamido-2-deoxy-ribo-hexuluronate aminotransferase: degT (BCAN_A1636).
- Decaprenol phosphate + UDP-N-acetyl-D-glucosamine <=> GlcNAc-pyrophosphoryldecaprenol. UDP-N-acetyl-D-glucosamine + Decaprenol phosphate <=> UMP + GlcNAc-pyrophosphoryldecaprenol (R12075, EC 2.7.8.35). Catalysed by UDP-GlcNAc:undecaprenyl-phosphate/decaprenyl-phosphate GlcNAc-1-phosphate transferase: mraY (BCAN_B0431).
- 1D-myo-Inositol 3-phosphate <=> myo-Inositol. 1D-myo-Inositol 3-phosphate + H2O <=> myo-Inositol + Orthophosphate (R01187, EC 3.1.3.25). Catalysed by myo-inositol-1(or 4)-monophosphatase: BCAN_A1749, BCAN_B0213, BCAN_B0723.
- Agmatine <=> Putrescine. Agmatine + H2O <=> Putrescine + Urea (R01157, EC 3.5.3.11). Catalysed by agmatinase: speB (BCAN_A0802), pah (BCAN_A2002).
- N4-Acetylaminobutanal <=> 4-Acetamidobutanoate. N4-Acetylaminobutanal + NAD+ + H2O <=> 4-Acetamidobutanoate + NADH + H+ (R05050, EC 1.2.1.3). Catalysed by aldehyde dehydrogenase (NAD+): BCAN_B0673, aldA.
- 6-Phospho-D-gluconate <=> 2-Dehydro-3-deoxy-6-phospho-D-gluconate. 6-Phospho-D-gluconate <=> 2-Dehydro-3-deoxy-6-phospho-D-gluconate + H2O (R02036, EC 4.2.1.12). Catalysed by phosphogluconate dehydratase: edd (BCAN_B0792).
- 2-Oxo-2,3-dihydrofuran-5-acetate <=> 3-Oxoadipate. 2-Oxo-2,3-dihydrofuran-5-acetate + H2O <=> 3-Oxoadipate (R02991, EC 3.1.1.24). Catalysed by 3-oxoadipate enol-lactonase: pcaD (BCAN_B0644).
- 1-Acyl-sn-glycerol 3-phosphate <=> Phosphatidate. Phosphatidate + CoA <=> 1-Acyl-sn-glycerol 3-phosphate + Acyl-CoA (R02241, EC 2.3.1.51). Catalysed by 1-acyl-sn-glycerol-3-phosphate acyltransferase: BCAN_A2040.
- dTDP-4-oxo-6-deoxy-D-glucose <=> dTDP-4-dehydro-beta-L-rhamnose (R06514, EC 5.1.3.13). Catalysed by dTDP-4-dehydrorhamnose 3,5-epimerase: rfbC (BCAN_B0440).
- (S)-1-Pyrroline-5-carboxylate <=> L-Proline. L-Proline + NAD+ <=> (S)-1-Pyrroline-5-carboxylate + NADH + H+ (R01248, EC 1.5.1.2). Catalysed by pyrroline-5-carboxylate reductase: proC.
- 3-(Methylthio)propanoyl-CoA <=> 3-(Methylthio)acryloyl-CoA. 3-(Methylthio)propanoyl-CoA + Acceptor <=> 3-(Methylthio)acryloyl-CoA + Reduced acceptor (R11130, EC 1.3.99.41). Catalysed by 3-(methylsulfanyl)propanoyl-CoA dehydrogenase: BCAN_A0417, BCAN_B0809.
- Prephenate <=> 3-(4-Hydroxyphenyl)pyruvate. Prephenate + NAD+ <=> 3-(4-Hydroxyphenyl)pyruvate + CO2 + NADH + H+ (R01728, EC 1.3.1.12). Catalysed by cyclohexadieny/prephenate dehydrogenase: BCAN_A2033.
- L-Arogenate <=> L-Tyrosine. L-Arogenate + NAD+ <=> L-Tyrosine + CO2 + NADH + H+ (R00732, EC 1.3.1.43). Catalysed by cyclohexadieny/prephenate dehydrogenase: BCAN_A2033.
- L-Arogenate <=> L-Phenylalanine. L-Arogenate <=> L-Phenylalanine + H2O + CO2 (R00691, EC 4.2.1.51). Catalysed by prephenate dehydratase: pheA.
- GDP-4-amino-4,6-dideoxy-alpha-D-mannose <=> GDP-N-formyl-alpha-D-perosamine. 10-Formyltetrahydrofolate + GDP-4-amino-4,6-dideoxy-alpha-D-mannose <=> Tetrahydrofolate + GDP-N-formyl-alpha-D-perosamine (R12790, EC 2.1.2.14). Catalysed by GDP-perosamine N-formyltransferase: arnA (BCAN_A0529).
- Nitrate <=> Nitrite. Nitrate + Hydroquinone <=> Nitrite + Quinone + H2O (R09497, EC 1.7.5.1). Catalysed by nitrate reductase / nitrite oxidoreductase, alpha subunit: BCAN_B0301; nitrate reductase / nitrite oxidoreductase, beta subunit: narH; nitrate reductase gamma subunit: narI.
- D-Glucose 1-phosphate <=> D-Glucose 6-phosphate (R08639, EC 5.4.2.2). Catalysed by phosphoglucomutase: pgm.
- Thiosulfate <=> Tetrathionate. 2 Thiosulfate + 2 Ferricytochrome c <=> Tetrathionate + 2 Ferrocytochrome c (R00029, EC 1.8.2.2). Catalysed by thiosulfate dehydrogenase: BCAN_B0356.
- GDP-4-dehydro-6-deoxy-D-mannose <=> GDP-L-fucose. GDP-L-fucose + NADP+ <=> GDP-4-dehydro-6-deoxy-D-mannose + NADPH + H+ (R05692, EC 1.1.1.271). Catalysed by GDP-L-fucose synthase: BCAN_B0421.
- Hexadecanoic acid <=> Palmitoyl-CoA. ATP + Hexadecanoic acid + CoA <=> AMP + Palmitoyl-CoA + Diphosphate (R01280, EC 6.2.1.3). Catalysed by long-chain-fatty-acid---CoA ligase: BCAN_A0294.
- Ubiquinone + NADH + H+ => Ubiquinol + NAD+. Ubiquinone + NADH + H+ + 4 H+ <=> Ubiquinol + NAD+ + 4 H+ (R11945, EC 7.1.1.2). Catalysed by NADH-quinone oxidoreductase subunit A: nuoA (BCAN_A0817); NADH-quinone oxidoreductase subunit B: BCAN_A0818; NADH-quinone oxidoreductase subunit C: nuoC (BCAN_A0819); NADH-quinone oxidoreductase subunit D: nuoD (BCAN_A0820); NADH-quinone oxidoreductase subunit E: nuoE (BCAN_A0821); NADH-quinone oxidoreductase subunit F: nuoF (BCAN_A0822); NADH-quinone oxidoreductase subunit G: BCAN_A0823; NADH-quinone oxidoreductase subunit H: nuoH (BCAN_A0824); NADH-quinone oxidoreductase subunit I: BCAN_A0825; NADH-quinone oxidoreductase subunit J: nuoJ (BCAN_A0826); NADH-quinone oxidoreductase subunit K: nuoK (BCAN_A0827); NADH-quinone oxidoreductase subunit L: BCAN_A0828; NADH-quinone oxidoreductase subunit M: BCAN_A0829; NADH-quinone oxidoreductase subunit N: BCAN_A0830.
- D-Ribose 5-phosphate <=> 5-Phospho-alpha-D-ribose 1-diphosphate. ATP + D-Ribose 5-phosphate <=> AMP + 5-Phospho-alpha-D-ribose 1-diphosphate (R01049, EC 2.7.6.1). Catalysed by ribose-phosphate pyrophosphokinase: prs (BCAN_A1570).
- 2-Oxoadipate <=> Glutaryl-CoA. 2-Oxoadipate + CoA + NAD+ <=> Glutaryl-CoA + CO2 + NADH + H+ (R01933, EC 1.2.1.-). Catalysed by dihydrolipoyl dehydrogenase: lpdA; 2-oxoglutarate dehydrogenase E2 component (dihydrolipoamide succinyltransferase): sucB.
- Malonyl-[acyl-carrier protein] + Hexadecanoyl-[acp] <=> 3-Oxostearoyl-[acp]. Hexadecanoyl-[acp] + Malonyl-[acyl-carrier protein] <=> 3-Oxostearoyl-[acp] + Acyl-carrier protein + CO2 (R07762, EC 2.3.1.179, 2.3.1.41). Catalysed by 3-oxoacyl-[acyl-carrier-protein] synthase I: BCAN_A2214; 3-oxoacyl-[acyl-carrier-protein] synthase II: BCAN_A0466, tcmK, BCAN_A0867.
- 3-Oxostearoyl-[acp] <=> (3R)-3-Hydroxyoctadecanoyl-[acyl-carrier protein]. 3-Oxostearoyl-[acp] + NADPH + H+ <=> (3R)-3-Hydroxyoctadecanoyl-[acyl-carrier protein] + NADP+ (R07763, EC 1.1.1.100). Catalysed by 3-oxoacyl-[acyl-carrier protein] reductase: fabG, BCAN_B0789, polS.
- (3R)-3-Hydroxyoctadecanoyl-[acyl-carrier protein] <=> (2E)-Octadecenoyl-[acp]. (3R)-3-Hydroxyoctadecanoyl-[acyl-carrier protein] <=> (2E)-Octadecenoyl-[acp] + H2O (R07764, EC 2.3.1.-, 4.2.1.-). Catalysed by 3-hydroxyacyl-[acyl-carrier-protein] dehydratase: fabZ.
- (2E)-Octadecenoyl-[acp] <=> Octadecanoyl-[acyl-carrier protein]. (2E)-Octadecenoyl-[acp] + NADH + H+ <=> Octadecanoyl-[acyl-carrier protein] + NAD+ (R07765, EC 1.3.1.9). Catalysed by enoyl-[acyl-carrier protein] reductase I: fabI.
- Retinol <=> Retinal. Retinol + NAD+ <=> Retinal + NADH + H+ (R02124, EC 1.1.1.1). Catalysed by alcohol dehydrogenase: BCAN_A0865, dhaT (BCAN_B0742); S-(hydroxymethyl)glutathione dehydrogenase / alcohol dehydrogenase: BCAN_A0133; alcohol dehydrogenase, propanol-preferring: adhT (BCAN_A0207), BCAN_A1076.
- CoA <=> Acyl-carrier protein. CoA + Apo-[acyl-carrier protein] <=> Adenosine 3',5'-bisphosphate + Acyl-carrier protein (R01625, EC 2.7.8.7). Catalysed by holo-[acyl-carrier protein] synthase: acpS (BCAN_A0672); enterobactin synthetase component D / holo-[acyl-carrier protein] synthase: entD (BCAN_B0014).
- Pantetheine 4'-phosphate <=> Dephospho-CoA. Dephospho-CoA + H2O <=> Pantetheine 4'-phosphate + AMP (R03036, EC 3.6.1.9). Catalysed by nucleoside triphosphate diphosphatase: BCAN_A1082.
- Acetoacetyl-CoA <=> Acetoacetate. ATP + Acetoacetate + CoA <=> AMP + Diphosphate + Acetoacetyl-CoA (R01357, EC 6.2.1.16). Catalysed by acetoacetyl-CoA synthetase: BCAN_A0021.
- Acetoacetyl-CoA <=> (S)-3-Hydroxybutanoyl-CoA. (S)-3-Hydroxybutanoyl-CoA + NADP+ <=> Acetoacetyl-CoA + NADPH + H+ (R01976, EC 1.1.1.157). Catalysed by 3-hydroxybutyryl-CoA dehydrogenase: mmgB.
- (S)-3-Hydroxybutanoyl-CoA <=> (R)-3-Hydroxybutanoyl-CoA (R03276, EC 5.1.2.3). Catalysed by 3-hydroxyacyl-CoA dehydrogenase / enoyl-CoA hydratase / 3-hydroxybutyryl-CoA epimerase: fadJ.
- 3-Oxopropanoate <=> beta-Alanine. L-Alanine + 3-Oxopropanoate <=> Pyruvate + beta-Alanine (R00907, EC 2.6.1.18). Catalysed by beta-alanine--pyruvate transaminase: BCAN_B0945.
- Propanoyl-CoA <=> Enzyme N6-(S-propyldihydrolipoyl)lysine. Propanoyl-CoA + Enzyme N6-(dihydrolipoyl)lysine <=> CoA + Enzyme N6-(S-propyldihydrolipoyl)lysine (R10998, EC 2.3.1.168). Catalysed by 2-oxoisovalerate dehydrogenase E2 component (dihydrolipoyl transacylase): bkdB.
- Fumarate <=> L-Aspartate. L-Aspartate <=> Fumarate + Ammonia (R00490, EC 4.3.1.1). Catalysed by aspartate ammonia-lyase: aspA (BCAN_A2003).
- L-Glutamate <=> L-Glutamine. L-Glutamine + H2O <=> L-Glutamate + Ammonia (R00256, EC 3.5.1.2, 6.3.5.5). Catalysed by glutaminase: BCAN_B0342; carbamoyl-phosphate synthase large subunit: carB; carbamoyl-phosphate synthase small subunit: carA; phosphoribosylformylglycinamidine synthase subunit PurQ / glutaminase: purQ.
- L-Glutamate <=> D-Glutamate (R00260, EC 5.1.1.3). Catalysed by glutamate racemase: murI (BCAN_A1217).
- 2-Oxoglutarate <=> L-Glutamate. 2 L-Glutamate + NADP+ <=> L-Glutamine + 2-Oxoglutarate + NADPH + H+ (R00114, EC 1.4.1.13). Catalysed by glutamate synthase (NADPH) large chain: BCAN_B0057; glutamate synthase (NADPH) small chain: gltD.
- L-Glutamate <=> (S)-1-Pyrroline-5-carboxylate. (S)-1-Pyrroline-5-carboxylate + NAD+ + 2 H2O <=> L-Glutamate + NADH + H+ (R00707, EC 1.2.1.88). Catalysed by RHH-type transcriptional regulator, proline utilization regulon repressor / proline dehydrogenase / delta 1-pyrroline-5-carboxylate dehydrogenase: BCAN_B0728.
- 2-Oxoglutarate <=> L-Glutamate. L-Glutamate + NAD+ + H2O <=> 2-Oxoglutarate + Ammonia + NADH + H+ (R00243, EC 1.4.1.2). Catalysed by glutamate dehydrogenase: BCAN_A1857.
- Glyoxylate <=> Glycolate. Glycolate + NADP+ <=> Glyoxylate + NADPH + H+ (R00465, EC 1.1.1.79). Catalysed by glyoxylate/hydroxypyruvate reductase: BCAN_A0005.
- (4R)-4-Hydroxy-2-oxoglutarate <=> L-erythro-4-Hydroxyglutamate. L-erythro-4-Hydroxyglutamate + 2-Oxoglutarate <=> (4R)-4-Hydroxy-2-oxoglutarate + L-Glutamate (R05052, EC 2.6.1.1). Catalysed by aspartate aminotransferase: aspC.
- L-erythro-4-Hydroxyglutamate <=> L-1-Pyrroline-3-hydroxy-5-carboxylate. L-1-Pyrroline-3-hydroxy-5-carboxylate + NAD+ + 2 H2O <=> L-erythro-4-Hydroxyglutamate + NADH + H+ (R04444, EC 1.2.1.88). Catalysed by RHH-type transcriptional regulator, proline utilization regulon repressor / proline dehydrogenase / delta 1-pyrroline-5-carboxylate dehydrogenase: BCAN_B0728.
- L-erythro-4-Hydroxyglutamate <=> L-1-Pyrroline-3-hydroxy-5-carboxylate. L-1-Pyrroline-3-hydroxy-5-carboxylate + NADP+ + 2 H2O <=> L-erythro-4-Hydroxyglutamate + NADPH + H+ (R04445, EC 1.2.1.88). Catalysed by RHH-type transcriptional regulator, proline utilization regulon repressor / proline dehydrogenase / delta 1-pyrroline-5-carboxylate dehydrogenase: BCAN_B0728.
- L-erythro-4-Hydroxyglutamate <=> L-4-Hydroxyglutamate semialdehyde. L-erythro-4-Hydroxyglutamate + NADH + H+ <=> L-4-Hydroxyglutamate semialdehyde + NAD+ + H2O (R05051, EC 1.2.1.88). Catalysed by RHH-type transcriptional regulator, proline utilization regulon repressor / proline dehydrogenase / delta 1-pyrroline-5-carboxylate dehydrogenase: BCAN_B0728.
- (4R)-4-Hydroxy-2-oxoglutarate <=> L-erythro-4-Hydroxyglutamate. D-Aspartate + (4R)-4-Hydroxy-2-oxoglutarate <=> Oxaloacetate + L-erythro-4-Hydroxyglutamate (R05053, EC 2.6.1.21). Catalysed by D-alanine transaminase: dat (BCAN_B0954).
- Glyoxylate <=> Glycolate. Glycolate + Acceptor <=> Glyoxylate + Reduced acceptor (R00476, EC 1.1.99.14). Catalysed by glycolate dehydrogenase FAD-linked subunit: BCAN_B0180; glycolate dehydrogenase FAD-binding subunit: BCAN_B0181; glycolate dehydrogenase iron-sulfur subunit: BCAN_B0182.
- Pyridoxine <=> Pyridoxine phosphate. ATP + Pyridoxine <=> ADP + Pyridoxine phosphate (R01909, EC 2.7.1.35). Catalysed by pyridoxine kinase: BCAN_A1867.
- Glycine <=> L-Threonine. L-Threonine <=> Glycine + Acetaldehyde (R00751, EC 4.1.2.48). Catalysed by threonine aldolase: ltaE (BCAN_B0055).
- Pyruvate <=> (S)-Lactate. (S)-Lactate + 2 Ferricytochrome c <=> Pyruvate + 2 Ferrocytochrome c + 2 H+ (R00196, EC 1.1.2.3). Catalysed by L-lactate dehydrogenase (cytochrome): lldD (BCAN_B0939).
- Acetate <=> Acetyl adenylate. ATP + Acetate <=> Diphosphate + Acetyl adenylate (R00316, EC 6.2.1.1). Catalysed by acetyl-CoA synthetase: acsA, BCAN_B0452.
- Acetyl adenylate <=> Acetyl-CoA. Acetyl adenylate + CoA <=> AMP + Acetyl-CoA (R00236, EC 6.2.1.1). Catalysed by acetyl-CoA synthetase: acsA, BCAN_B0452.
- Acetaldehyde <=> Acetate. Acetaldehyde + NAD+ + H2O <=> Acetate + NADH + H+ (R00710, EC 1.2.1.3). Catalysed by aldehyde dehydrogenase (NAD+): BCAN_B0673, aldA.
- Acetaldehyde <=> Acetate. Acetaldehyde + NADP+ + H2O <=> Acetate + NADPH + H+ (R00711, EC 1.2.1.-). Catalysed by aldehyde dehydrogenase: thcA (BCAN_A0206).
- alpha-D-Ribose 1-methylphosphonate 5-triphosphate <=> alpha-D-Ribose 1-methylphosphonate 5-phosphate. alpha-D-Ribose 1-methylphosphonate 5-triphosphate + H2O <=> alpha-D-Ribose 1-methylphosphonate 5-phosphate + Diphosphate (R10186, EC 3.6.1.63). Catalysed by alpha-D-ribose 1-methylphosphonate 5-triphosphate diphosphatase: phnM (BCAN_A0873).
- alpha-D-Ribose 1,2-cyclic phosphate 5-phosphate <=> D-Ribose 1,5-bisphosphate. alpha-D-Ribose 1,2-cyclic phosphate 5-phosphate + H2O <=> D-Ribose 1,5-bisphosphate (R10205, EC 3.1.4.55). Catalysed by phosphoribosyl 1,2-cyclic phosphate phosphodiesterase: BCAN_A1014.
- D-Ribose 1,5-bisphosphate <=> 5-Phospho-alpha-D-ribose 1-diphosphate. D-Ribose 1,5-bisphosphate + ATP <=> 5-Phospho-alpha-D-ribose 1-diphosphate + ADP (R06836, EC 2.7.4.23). Catalysed by ribose 1,5-bisphosphokinase: phnN (BCAN_A1119).
- Pyruvate <=> (R)-Lactate. (R)-Lactate + 2 Ferricytochrome c <=> Pyruvate + 2 Ferrocytochrome c + 2 H+ (R00197, EC 1.1.2.4). Catalysed by D-lactate dehydrogenase (cytochrome): BCAN_A1443.
- Pyruvate <=> Acetyl-CoA. Pyruvate + CoA + NAD+ <=> Acetyl-CoA + CO2 + NADH + H+ (R00209, EC 1.2.1.104). Catalysed by pyruvate dehydrogenase E1 component subunit alpha: BCAN_A1148; pyruvate dehydrogenase E1 component subunit beta: BCAN_A1147; dihydrolipoyl dehydrogenase: lpdA; pyruvate dehydrogenase E2 component (dihydrolipoyllysine-residue acetyltransferase): BCAN_A1146, BCAN_B0035.
- Pyruvate <=> L-Cysteine. L-Cysteine + H2O <=> Hydrogen sulfide + Pyruvate + Ammonia (R00782, EC 4.4.1.13). Catalysed by cysteine-S-conjugate beta-lyase: metC.
- L-Cystine <=> Thiocysteine. L-Cystine + H2O <=> Pyruvate + Ammonia + Thiocysteine (R02408, EC 4.4.1.13). Catalysed by cysteine-S-conjugate beta-lyase: metC.
- L-Cysteate <=> 3-Sulfopyruvate. L-Cysteate + 2-Oxoglutarate <=> 3-Sulfopyruvate + L-Glutamate (R02433, EC 2.6.1.1). Catalysed by aspartate aminotransferase: aspC.
- Pyruvate <=> D-Alanine. D-Alanine + 2-Oxoglutarate <=> Pyruvate + D-Glutamate (R01148, EC 2.6.1.21). Catalysed by D-alanine transaminase: dat.
- D-Alanine <=> D-Alanyl-D-alanine. ATP + 2 D-Alanine <=> ADP + Orthophosphate + D-Alanyl-D-alanine (R01150, EC 6.3.2.4). Catalysed by D-alanine-D-alanine ligase: BCAN_A1292, BCAN_A1461.
- Pyruvate <=> D-Alanine. D-Amino acid + Pyruvate <=> 2-Oxo acid + D-Alanine (R01344, EC 2.6.1.21). Catalysed by D-alanine transaminase: dat.
- Pyruvate <=> Mercaptopyruvate. Mercaptopyruvate + Thioredoxin <=> Hydrogen sulfide + Pyruvate + Thioredoxin disulfide (R03105, EC 2.8.1.2). Catalysed by thiosulfate/3-mercaptopyruvate sulfurtransferase: BCAN_A1070.
- 3-Sulfinylpyruvate <=> 3-Sulfino-L-alanine. 3-Sulfino-L-alanine + 2-Oxoglutarate <=> 3-Sulfinylpyruvate + L-Glutamate (R02619, EC 2.6.1.1). Catalysed by aspartate aminotransferase: aspC.
- L-Cysteine + [Enzyme]-cysteine <=> [Enzyme]-S-sulfanylcysteine. [Enzyme]-cysteine + L-Cysteine <=> [Enzyme]-S-sulfanylcysteine + L-Alanine (R07460, EC 2.8.1.7). Catalysed by cysteine desulfurase: iscS (BCAN_A0941).
- Mercaptopyruvate <=> L-Cysteine. L-Cysteine + 2-Oxoglutarate <=> Mercaptopyruvate + Glutamate (R00896, EC 2.6.1.1). Catalysed by aspartate aminotransferase: aspC.
- Phosphoenolpyruvate <=> Pyruvate. Nucleoside triphosphate + Pyruvate <=> NDP + Phosphoenolpyruvate (R02320, EC 2.7.1.40). Catalysed by pyruvate kinase: pyk.
- Glyoxylate <=> Glycolate. Glycolate + NAD+ <=> Glyoxylate + NADH + H+ (R00717, EC 1.1.1.26). Catalysed by glyoxylate reductase: gyaR.
- 2-Oxoglutarate <=> Succinyl-CoA. 2-Oxoglutarate + CoA + NAD+ <=> Succinyl-CoA + CO2 + NADH + H+ (R08549, EC 1.2.1.105). Catalysed by 2-oxoglutarate dehydrogenase E1 component: sucA; dihydrolipoyl dehydrogenase: lpdA; 2-oxoglutarate dehydrogenase E2 component (dihydrolipoamide succinyltransferase): sucB.
- D-Glutamate <=> D-Glutamine. D-Glutamine + H2O <=> D-Glutamate + Ammonia (R01579, EC 3.5.1.2). Catalysed by glutaminase: BCAN_B0342; phosphoribosylformylglycinamidine synthase subunit PurQ / glutaminase: purQ.
- (3S)-Citramalyl-CoA <=> (S)-2-Methylmalate. Succinyl-CoA + (S)-2-Methylmalate <=> Succinate + (3S)-Citramalyl-CoA (R03154, EC 2.8.3.22). Catalysed by itaconate CoA-transferase: BCAN_B0166.
- Succinate semialdehyde <=> 2,4-Dihydroxyhept-2-enedioate. Succinate semialdehyde + Pyruvate <=> 2,4-Dihydroxyhept-2-enedioate (R01647, EC 4.1.2.52). Catalysed by 4-hydroxy-2-oxoheptanedioate aldolase: hpaI (BCAN_A0859), hpaI (BCAN_B1186).
- 2-Hydroxy-6-oxoocta-2,4,7-trienoate <=> 3-Vinylcatechol. 3-Vinylcatechol + Oxygen <=> 2-Hydroxy-6-oxoocta-2,4,7-trienoate (R05404, EC 1.13.11.2). Catalysed by catechol 2,3-dioxygenase: BCAN_A0861.
- 2-Methylpropanoyl-CoA <=> 2-Methylprop-2-enoyl-CoA. 2-Methylpropanoyl-CoA + Acceptor <=> 2-Methylprop-2-enoyl-CoA + Reduced acceptor (R02661, EC 1.3.8.1, 1.3.8.7). Catalysed by butyryl-CoA dehydrogenase: acdA; acyl-CoA dehydrogenase: BCAN_B0813.
- 2-Methylprop-2-enoyl-CoA <=> (S)-3-Hydroxyisobutyryl-CoA. 2-Methylprop-2-enoyl-CoA + H2O <=> (S)-3-Hydroxyisobutyryl-CoA (R04224, EC 4.2.1.17). Catalysed by enoyl-CoA hydratase: BCAN_A2226, BCAN_B0223, BCAN_B1110; 3-hydroxyacyl-CoA dehydrogenase / enoyl-CoA hydratase / 3-hydroxybutyryl-CoA epimerase: fadJ.
- (S)-3-Hydroxyisobutyrate <=> (S)-Methylmalonate semialdehyde. (S)-3-Hydroxyisobutyrate + NAD+ <=> (S)-Methylmalonate semialdehyde + NADH + H+ (R05066, EC 1.1.1.31). Catalysed by 3-hydroxyisobutyrate dehydrogenase: BCAN_A0962, mmsB (BCAN_A1339).
- (S)-Methylmalonate semialdehyde <=> Propanoyl-CoA. (S)-Methylmalonate semialdehyde + CoA + NAD+ <=> Propanoyl-CoA + CO2 + NADH + H+ (R00935, EC 1.2.1.27). Catalysed by malonate-semialdehyde dehydrogenase (acetylating) / methylmalonate-semialdehyde dehydrogenase: mmsA.
- (S)-Methylmalonate semialdehyde <=> Methylmalonate. (S)-Methylmalonate semialdehyde + NAD+ + H2O <=> Methylmalonate + NADH + H+ (R03869, EC 1.2.1.3). Catalysed by aldehyde dehydrogenase (NAD+): BCAN_B0673, aldA.
- (S)-Methylmalonate semialdehyde <=> L-3-Aminoisobutanoate. L-Alanine + (S)-Methylmalonate semialdehyde <=> Pyruvate + L-3-Aminoisobutanoate (R04187, EC 2.6.1.18). Catalysed by beta-alanine--pyruvate transaminase: BCAN_B0945.

The pathway described above: Metabolic pathways - Brucella canis ATCC 23365
KEGG pathway bcs01100
